Pathway: Nitrogen cycle - Sphingomonas sp. MM-1
KEGG pathway sphm01310
Organism: Sphingomonas sp. MM-1 (Prokaryotes > Bacteria > Alphaproteobacteria > Sphingomonas)
Genes are placed on KEGG's reference pathway by orthology. The organism may not use every step.
Class: Pathway map

This map is essentially the same as map00910 Nitrogen metabolism, but an emphasis here is how chemical compounds are transformed as a biogeochemical cycle and how different microorganisms are involved in specific transformation processes represented by KEGG module M numbers. They include: nitrogen fixation of converting atmospheric nitrogen to ammonia by diazotrophs, such as Rhizobium and Klebsiella, nitrification or oxidation of ammonia to nitrite and nitrate by denitrifying bacteria, such as Nitrosospira, denitrification or reduction of nitrate ultimately to molecular nitrogen by denitrifying bacteria, such as Pseudomonas, dissimilatory nitrate reduction from nitrate to ammonia by many bacteria including Enterobacteria, and annamox or anaerobic ammonium oxidation for conversion of nitrite and ammonium ion directly to molecular nitrogen by certain Planctomycetota. In the nitrogen cycle, eukaryotes are involved only in the energy-consuming assimilatory nitrate reduction. More details of organism groups responsible for each transformation step can be viewed from Taxonomy mapping.

Reactions
* Nitric oxide => Nitrous oxide. 2 Nitric oxide + 2 Ferrocytochrome c + 2 H+ <=> Nitrous oxide + 2 Ferricytochrome c + H2O (R00294, EC 1.7.2.5). Catalysed by nitric oxide reductase subunit B: G432_20100.
